Path2Models BMID000000141792: D-Alanine metabolism
Organism: Rhodococcus equi (strain 103S)
3 reactions and 6 genes.
The model assigns no subsystems; reactions are grouped by the KEGG pathway of their KEGG reaction, so a group may be only a fragment of its pathway. Arrows are two-way because the pipeline did not curate directions.

1. D-alanine:D-alanine ligase (ADP-forming) (MNXR614_i), EC 6.3.2.4
   H(+) + D-alanyl-D-alanine + ADP + phosphate ⇌ 2 D-alanine zwitterion + ATP  (intracellular)
   Genes: REQ_31280 or MetaCyc_GHKP_3020_MONOMER

2. alanine racemase (MNXR626_i), EC 5.1.1.1
   D-alanine zwitterion ⇌ L-alanine zwitterion  (intracellular)
   Genes: REQ_35320 or MetaCyc_GHKP_2671_MONOMER or MetaCyc_GHKP_3413_MONOMER

3. D-Alanine:2-oxoglutarate aminotransferase (MNXR629_i), EC 2.6.1.21
   pyruvate + D-glutamate ⇌ D-alanine zwitterion + 2-oxoglutarate  (intracellular)
   Genes: MetaCyc_GHKP_3922_MONOMER